cyclic electron flow in Stanieria cyanosphaera
Subsystem of Stanieria-Cyanosphaera (paromita98/RECONSTRUCTION-OF-GENOME-SCALE-METABOLIC-MODEL), a genome-scale metabolic model of Stanieria cyanosphaera. It holds 5 reactions and 3 genes.

- Plastoquinol-1 + 2 Oxidized plastocyanin => 2 H+ + 2 Reduced plastocyanin + Plastoquinone-1 in the cytosol. Plastoquinol:oxidized-plastocyanin oxidoreductase (EC 7.1.1.6, 1.10.9.1), encoded by NC_019765_1_194104_194634.
- 2 Oxidized plastocyanin + Plastoquinol-9 => 2 H+ + 2 Reduced plastocyanin + Plastoquinone A in the cytosol. Plastoquinol:oxidized-plastocyanin oxidoreductase (EC 7.1.1.6, 1.10.9.1), encoded by NC_019765_1_194104_194634.
- 2 H+ [cytosol] + 2 Oxidized-Plastocyanins [cytosol] + (all-E)-2,3-dimethyl-5-(3,7,11,15,19,23,27,31,35-nonamethyl-2,6,10,14,18,22,26,30,34-hexatricontanonaenyl)-1,4-benzenediol [cytosol] => 4 H+ [extracellular space] + (all-E)-2,3-dimethyl-5-(3,7,11,15,19,23,27,31,35-nonamethyl-2,6,10,14,18,22,26,30,34-hexatricontanonaenyl)-2,5-cyclohexadiene-1-4-dione [cytosol] + 2 Plastocyanin-Reduced [cytosol]. plastoquinol-plastocyanin reductase (EC 7.1.1.6, 1.10.9.1), encoded by NC_019765_1_194104_194634.
- Oxidizedferredoxin + hn + Plastocyanin-Reduced => Reducedferredoxin + Oxidized-Plastocyanins in the cytosol. plastocyanin:ferredoxin oxidoreductase (light-dependent) (EC 1.97.1.12), encoded by NC_019748_1_4398671_4398255 and NC_019748_1_732679_732242.
- 2 Oxidized-Plastocyanins + plastoquinol A => 4 H+ + Plastoquinone A + 2 Plastocyanin-Reduced in the cytosol. plastoquinol-plastocyanin reductase (EC 7.1.1.6, 1.10.9.1), encoded by NC_019765_1_194104_194634.

Genes: NC_019765_1_194104_194634, NC_019748_1_4398671_4398255, NC_019748_1_732679_732242